Sphingolipid metabolism in Leptospira interrogans serovar Copenhageni str. Fiocruz L1-130
Subsystem of 267671.5 (emmamglass/PATHGENN), a genome-scale metabolic model of Leptospira interrogans serovar Copenhageni str. Fiocruz L1-130. It holds 4 reactions and 10 genes.
The model file names no subsystems; reactions are grouped by the subsystem or pathway that their identifiers have in BiGG, VMH, KEGG or MetaCyc, so a group may be only a fragment of its pathway.
Gene identifiers with a prefix, such as lic:LIC_11140, appear to be sequence matches in KEGG and can belong to other species.

- Digalactosylceramide + H2O <=> beta D-Galactose + Cerebroside in the cytosol. Digalactosylceramide galactohydrolase (EC 3.2.1.22), encoded by lic:LIC_11140.
- Sulfatide + H2O <=> Sulfate + H+ + Cerebroside in the cytosol. Sulfatide sulfohydrolase (EC 3.1.6.1, 3.1.6.8), encoded by alus:STSP2_02144 or vir:X953_15095 or meku:HUW50_24170.
- Sphingomyelin + H2O <=> Ceramide + Phosphocholine + H+ in the cytosol. Sphingomyelin cholinephosphohydrolase (EC 3.1.4.12), encoded by lil:LA_1027 or lic:LIC_12631 or lil:LA_4004 or lil:LA_3540.
- Sphinganine + NADP <=> 3-Dehydrosphinganine + NADPH + H+ in the cytosol. Sphinganine Nadp 3 Oxidoreductase (EC 1.1.1.102), encoded by riv:Riv7116_1637 or lwl:FHG68_03790.